AGORA2 Streptococcus mutans NFSM1: Histidine metabolism
Organism: Streptococcus mutans NFSM1
15 reactions and 24 genes.

1. ATP phosphoribosyltransferase (ATPPRT), EC 2.4.2.17
   ATP + 5-Phospho-alpha-D-ribose 1-diphosphate => Diphosphate + 1-(5-Phosphoribosyl)-ATP  (cytosol)
   Genes: (SMU68_RS05930 or WP_002263173.1) or (unknown gene and (SMU68_RS05925 or WP_002285252.1))

2. phosphoribosyl-ATP pyrophosphatase (PRATPP), EC 3.6.1.31
   H2O + 1-(5-Phosphoribosyl)-ATP => H+ + Diphosphate + 1-(5-Phosphoribosyl)-AMP  (cytosol)
   Genes: ((WP_002282464.1 or SMU68_RS05585) and SMU68_RS05575) or hisE

3. phosphoribosyl-AMP cyclohydrolase (PRAMPC), EC 3.5.4.19
   H2O + 1-(5-Phosphoribosyl)-AMP => 1-(5-Phosphoribosyl)-5-[(5-phosphoribosylamino)methylideneamino]imidazole-4-carboxamide  (cytosol)
   Genes: (WP_002282464.1 or SMU68_RS05585) and SMU68_RS05575

4. 1-(5-phosphoribosyl)-5-[(5-phosphoribosylamino)methylideneamino)imidazole-4-carboxamide isomerase (PRMICI), EC 5.3.1.16
   1-(5-Phosphoribosyl)-5-[(5-phosphoribosylamino)methylideneamino]imidazole-4-carboxamide <=> 5-[(5-phospho-1-deoxyribulos-1-ylamino)methylideneamino]-1-(5-phosphoribosyl)imidazole-4-carboxamide  (cytosol)
   Genes: SMU68_RS05595 or WP_002285274.1

5. Imidazole-glycerol-3-phosphate synthase (IG3PS), EC 2.4.2.-
   L-glutamine + 5-[(5-phospho-1-deoxyribulos-1-ylamino)methylideneamino]-1-(5-phosphoribosyl)imidazole-4-carboxamide => 5-Amino-1-(5-Phospho-D-ribosyl)imidazole-4-carboxamide + D-erythro-1-(Imidazol-4-yl)glycerol 3-phosphate + L-glutamate + H+  (cytosol)
   Genes: SMU68_RS05955 and (SMU68_RS05590 or WP_002285275.1)

6. imidazoleglycerol-phosphate dehydratase (IGPDH), EC 4.2.1.19
   D-erythro-1-(Imidazol-4-yl)glycerol 3-phosphate => H2O + 3-(Imidazol-4-yl)-2-oxopropyl phosphate  (cytosol)
   Genes: SMU68_RS05945 or WP_002285250.1

7. Histidinol-phosphate aminotransferase (EC 2.6.1.9) (HSTPTr)
   2-Oxoglutarate + L-Histidinol phosphate <=> L-glutamate + 3-(Imidazol-4-yl)-2-oxopropyl phosphate  (cytosol)
   Genes: unknown gene and SMU68_RS05920

8. formimidoylglutamase (FGLU), EC 3.5.3.8
   N-Formimidoyl-L-glutamate + H2O + H+ => Formamide + L-glutamate  (cytosol)
   Genes: SMU68_RS01885

9. histidinol-phosphatase (HISTP), EC 3.1.3.15
   H2O + L-Histidinol phosphate => L-Histidinol + phosphate  (cytosol)
   Genes: SMU68_RS04350

10. histidinol dehydrogenase (HISTD), EC 1.1.1.23
   H2O + L-Histidinol + 2 NAD+ => 3 H+ + L-histidine + 2 NADH  (cytosol)
   Genes: SMU68_RS05935 or WP_002272372.1

11. Histidine Decarboxylase (HISDC), EC 4.1.1.22, 4.1.1.28
   H+ + L-histidine => CO2 + Histamine  (cytosol)
   Genes: SMU68_RS01480 or WP_002285599.1

12. L-histidinol:NAD+ oxidoreductase (HISTDOX)
   L-Histidinol + NAD+ <=> H+ + L-Histidinal + NADH  (cytosol)
   Genes: (SMU68_RS05935 or WP_002272372.1) or (SMU68_RS05935 or WP_002272372.1)

13. L-histidinal:NAD+ oxidoreductase (HISTLOX)
   H2O + L-Histidinal + NAD+ => 2 H+ + L-histidine + NADH  (cytosol)
   Genes: (SMU68_RS05935 or WP_002272372.1) or (WP_002272372.1 or SMU68_RS05935)

14. iad[c] amidohydrolase (INHINDH), EC 3.5.1.4
   H2O + Indole-3-acetamide => indole-3-acetate + Ammonium  (cytosol)
   Genes: SMU68_RS08590

15. N-Formyl-L-aspartate amidohydrolase (NFASPAH)
   H2O + N-Formyl-L-aspartate <=> L-aspartate + Formate  (cytosol)
   Genes: SMU68_RS09425

Genes: SMU68_RS05930, WP_002263173.1, SMU68_RS05925, WP_002285252.1, SMU68_RS01885, SMU68_RS01480, WP_002285599.1, SMU68_RS05935, WP_002272372.1, SMU68_RS04350, SMU68_RS05920, SMU68_RS05955, SMU68_RS05590, WP_002285275.1, SMU68_RS05945, WP_002285250.1, SMU68_RS08590, SMU68_RS09425, WP_002282464.1, SMU68_RS05585, SMU68_RS05575, hisE, SMU68_RS05595, WP_002285274.1